Tryptophan metabolism in Salinibacter ruber (strain M8)
Subsystem of Path2Models BMID000000140285, a genome-scale metabolic model of Salinibacter ruber (strain M8). It holds 23 reactions and 20 genes.
The model assigns no subsystems; reactions are grouped by the KEGG pathway of their KEGG reaction, so a group may be only a fragment of its pathway. Arrows are two-way because the pipeline did not curate directions.

1. (S)-3-Hydroxybutanoyl-CoA hydro-lyase, EC 4.2.1.-, 4.2.1.116, 4.2.1.17, 4.2.1.55
   H2O + crotonoyl-CoA(4-) ⇌ (S)-3-hydroxybutanoyl-CoA(4-)  (intracellular)
   Genes: SRM_01651

2. (S)-3-Hydroxybutanoyl-CoA:NAD+ oxidoreductase, EC 1.1.1.157, 1.1.1.211, 1.1.1.35
   H(+) + NADH(2-) + acetoacetyl-CoA(4-) ⇌ (S)-3-hydroxybutanoyl-CoA(4-) + NAD(+)  (intracellular)
   Genes: SRM_01398 or SRM_01651 or SRM_01605

3. 2-oxoadipate dehydrogenase complex, EC 1.2.1.52, 1.2.4.2, 1.8.1.4, 2.3.1.61
   CoA + 2-oxoadipate(2-) + NAD(+) ⇌ NADH(2-) + CO(2) + glutaryl-CoA(5-)  (intracellular)
   Genes: SRM_01356

4. Glutaryl-CoA:(acceptor) 2,3-oxidoreductase (decarboxylating), EC 1.3.8.6, 1.3.99.7
   CO(2) + crotonoyl-CoA(4-) + a reduced electron-transfer flavoprotein ⇌ Electron-transferring flavoprotein + glutaryl-CoA(5-)  (intracellular)
   Genes: SRM_00132 or SRM_01295

5. L-Tryptophan decarboxy-lyase, EC 4.1.1.28
   H(+) + L-tryptophan zwitterion ⇌ CO(2) + tryptaminium  (intracellular)

6. Tryptamine:oxygen oxidoreductase(deaminating), EC 1.4.3.21, 1.4.3.22, 1.4.3.4
   H(+) + H2O + dioxygen + tryptaminium ⇌ H(+) + NH4(+) + hydrogen peroxide + indole-3-acetaldehyde  (intracellular)
   Genes: SRM_00504 or MetaCyc_GCIK_565_MONOMER

7. Indole-3-acetaldehyde:NAD+ oxidoreductase, EC 1.2.1.3
   H2O + indole-3-acetaldehyde + NAD(+) ⇌ 2 H(+) + NADH(2-) + indole-3-acetate  (intracellular)
   Genes: SRM_01418 or SRM_01649 or SRM_01994 or MetaCyc_GCIK_1112_MONOMER or MetaCyc_GCIK_2056_MONOMER

8. Indole-3-acetamide amidohydrolase, EC 3.5.1.4
   H2O + indole-3-acetamide ⇌ NH4(+) + indole-3-acetate  (intracellular)
   Genes: SRM_00492

9. indole-3-acetaldehyde:oxygen oxidoreductase, EC 1.2.3.7
   H2O + dioxygen + indole-3-acetaldehyde ⇌ H(+) + hydrogen peroxide + indole-3-acetate  (intracellular)

10. 5-Hydroxykynurenamine:oxygen oxidoreductase(deaminating)(flavin-containing), EC 1.4.3.4
   H2O + 5-hydroxykynurenamine + dioxygen ⇌ NH4(+) + H2O + hydrogen peroxide + quinoline-4,6-diol  (intracellular)
   Genes: SRM_00504

11. L-tryptophan indole-lyase (deaminating; pyruvate-forming), EC 4.1.99.1
   H2O + L-tryptophan zwitterion ⇌ NH4(+) + pyruvate + indole  (intracellular)
   Genes: SRM_01915 or MetaCyc_GCIK_3176_MONOMER

12. 3-Hydroxykynurenamine:oxygen oxidoreductase(deaminating)(flavin-containing), EC 1.4.3.4
   dioxygen + 3-Hydroxykynurenamine ⇌ NH4(+) + hydrogen peroxide + quinoline-4,8-diol  (intracellular)
   Genes: SRM_00504

13. 5-Hydroxytryptamine:oxygen oxidoreductase(deaminating)(flavin-containing), EC 1.4.3.21, 1.4.3.22, 1.4.3.4
   H(+) + H2O + serotonin + dioxygen ⇌ H(+) + (5-hydroxyindol-3-yl)acetaldehyde + NH4(+) + hydrogen peroxide  (intracellular)
   Genes: SRM_00504 or MetaCyc_GCIK_565_MONOMER

14. 5-Hydroxyindoleacetaldehyde:NAD+ oxidoreductase, EC 1.2.1.3
   2 H(+) + NADH(2-) + (5-hydroxyindol-3-yl)acetate ⇌ (5-hydroxyindol-3-yl)acetaldehyde + H2O + NAD(+)  (intracellular)
   Genes: SRM_01418 or SRM_01649 or SRM_01994 or MetaCyc_GCIK_1112_MONOMER or MetaCyc_GCIK_2056_MONOMER

15. 5-hydroxyindoleacetaldehyde:oxygen oxidoreductase, EC 1.2.3.1
   H(+) + (5-hydroxyindol-3-yl)acetate + hydrogen peroxide ⇌ (5-hydroxyindol-3-yl)acetaldehyde + H2O + dioxygen  (intracellular)
   Genes: SRM_01418 or SRM_01649 or SRM_01994

16. R02670, EC 1.11.1.21, 1.11.1.6
   2 H(+) + 2 hydrogen peroxide + 2 superoxide + Cinnavalininate ⇌ 2 3-hydroxyanthranilate + 4 dioxygen  (intracellular)
   Genes: SRM_02625

17. 3-Hydroxy-L-kynurenine hydrolase, EC 3.7.1.3
   H2O + 3-hydroxy-L-kynurenine zwitterion ⇌ H(+) + L-alanine zwitterion + 3-hydroxyanthranilate  (intracellular)
   Genes: SRM_01610

18. Formylkynurenine hydrolase, EC 3.7.1.3
   H(+) + N-formylanthranilate + L-alanine zwitterion ⇌ N-formyl-L-kynurenine zwitterion + H2O  (intracellular)
   Genes: SRM_01610

19. N-Formyl-L-kynurenine amidohydrolase, EC 3.5.1.9
   H(+) + L-kynurenine zwitterion + formate ⇌ N-formyl-L-kynurenine zwitterion + H2O  (intracellular)
   Genes: SRM_01702

20. L-Kynurenine hydrolase, EC 3.7.1.3
   H2O + L-kynurenine zwitterion ⇌ H(+) + anthranilate + L-alanine zwitterion  (intracellular)
   Genes: SRM_01610

21. N-Formylanthranilate amidohydrolase, EC 3.5.1.9
   H2O + N-formylanthranilate ⇌ H(+) + anthranilate + formate  (intracellular)
   Genes: SRM_01702

22. Aryl-formylamine amidohydrolase, EC 3.5.1.9
   H2O + 5-hydroxy-N-formylkynurenine ⇌ H(+) + 5-hydroxy-L-kynurenine + formate  (intracellular)
   Genes: SRM_01702

23. Acetyl-CoA:acetyl-CoA C-acetyltransferase, EC 2.3.1.16, 2.3.1.9
   CoA + acetoacetyl-CoA(4-) ⇌ 2 acetyl-CoA(4-)  (intracellular)
   Genes: SRM_01745

Genes: SRM_01398, SRM_01651, SRM_01605, SRM_01745, SRM_00132, SRM_01295, SRM_00504, SRM_01702, SRM_01356, SRM_01610, SRM_01915, MetaCyc_GCIK_3176_MONOMER, MetaCyc_GCIK_565_MONOMER, SRM_01418, SRM_01649, SRM_01994, MetaCyc_GCIK_1112_MONOMER, MetaCyc_GCIK_2056_MONOMER, SRM_00492, SRM_02625